AGORA2 Bacteroides sp 2 1 7: Alanine and aspartate metabolism
Organism: Bacteroides sp 2 1 7
11 reactions and 19 genes.

- 2 D-alanine + ATP → ADP + D-Alanyl-D-alanine + proton + hydrogenphosphate in the cytosol. D-alanine--D-alanine ligase (EC 6.3.2.4), encoded by 457388.5.peg.3519. MetaNetX MNXR614.
- L-alanine + Water + Nicotinamide adenine dinucleotide → proton + Nicotinamide adenine dinucleotide - reduced + Ammonium + Pyruvate in the cytosol. L-alanine dehydrogenase (EC 1.4.1.1), encoded by 457388.5.2895.peg or 457388.5.3893.peg.
- L-alanine ⇌ D-alanine in the cytosol. Alanine Racemase (EC 5.1.1.1), encoded by 457388.5.183.peg. Rhea 20252; KEGG R00401; MetaNetX MNXR95693.
- N(omega)-(L-Arginino)succinate ⇌ L-arginine + Fumarate in the cytosol. Argininosuccinate Lyase (EC 4.3.2.1), encoded by 457388.5.750_25.peg or 457388.5.780_26.peg. Rhea 24023; KEGG R01086; MetaNetX MNXR95948.
- L-aspartate + ATP + L-citrulline → AMP + N(omega)-(L-Arginino)succinate + proton + Diphosphate in the cytosol. Argininosuccinate Synthase (EC 6.3.4.5), encoded by 457388.5.4163_23.peg. Rhea 10935; KEGG R01954; MetaNetX MNXR95949.
- L-aspartate + ATP + L-glutamine + Water → AMP + L-asparagine + L-glutamate + proton + Diphosphate in the cytosol. Asparagine Synthase (Glutamine-Hydrolysing) (EC 6.3.5.4), encoded by 457388.5.3616_11.peg. Rhea 12231; KEGG R00578; MetaNetX MNXR96059.
- L-asparagine + Water → L-aspartate + Ammonium in the cytosol. L-Asparagine Amidohydrolase / Cyanoamino Acid Metabolism / Nitrogen Metabolism Ec:3.5.1.1 Ec:3.5.1.38, encoded by 457388.5.3132_16.peg. MetaNetX MNXR81754.
- L-aspartate + ATP + Ammonium → AMP + L-asparagine + proton + Diphosphate in the cytosol. asparagine synthetase (EC 6.3.1.1), encoded by 457388.5.755.peg. MetaNetX MNXR81756.
- L-aspartate + proton ⇌ L-alanine + Carbon dioxide in the cytosol. L-aspartate 4-carboxy-lyase (L-alanine-forming) (EC 4.1.1.12), encoded by 457388.5.1272.peg.
- L-aspartate → Fumarate + Ammonium in the cytosol. L-aspartase (EC 4.3.1.1), encoded by 457388.5.peg.1793 or 457388.5.peg.2091 or 457388.5.peg.3695 or 457388.5.peg.44. Rhea 16604; KEGG R00490; MetaNetX MNXR96099.
- 2-Oxoglutarate + L-aspartate ⇌ L-glutamate + Oxaloacetate in the cytosol. Aspartate Transaminase (EC 2.6.1.1), encoded by 457388.5.1103.peg or 457388.5.2096.peg or 457388.5.68.peg or 457388.5.984.peg. Rhea 21827; KEGG R00355; MetaNetX MNXR96079.

Genes: 457388.5.peg.3519, 457388.5.2895.peg, 457388.5.3893.peg, 457388.5.183.peg, 457388.5.750_25.peg, 457388.5.780_26.peg, 457388.5.4163_23.peg, 457388.5.3616_11.peg, 457388.5.755.peg, 457388.5.1272.peg, 457388.5.peg.1793, 457388.5.peg.2091, 457388.5.peg.3695, 457388.5.peg.44, 457388.5.1103.peg, 457388.5.2096.peg, 457388.5.68.peg, 457388.5.984.peg, 457388.5.3132_16.peg